One subsystem of TBhypo3219Balanced (celawson87/reverseEcology), a genome-scale metabolic model of an organism or community that the file does not name: 18 reactions and 4 genes.

reaction | equation | compartment | EC | gene rule | PMID
aminopeptidase | H2O + ala-L-Thr-L <=> L-Threonine + L-Alanine | cytoplasm | - | kb|g.234901.CDS.482 or kb|g.234901.CDS.536 or kb|g.234901.CDS.1196 or kb|g.234901.CDS.474 | -
aminopeptidase | H2O + ala-L-glu-L <=> L-Alanine + L-Glutamate | cytoplasm | - | kb|g.234901.CDS.482 or kb|g.234901.CDS.536 or kb|g.234901.CDS.1196 or kb|g.234901.CDS.474 | -
aminopeptidase | H2O + gly-glu-L <=> Glycine + L-Glutamate | cytoplasm | - | kb|g.234901.CDS.482 or kb|g.234901.CDS.536 or kb|g.234901.CDS.1196 or kb|g.234901.CDS.474 | -
aminopeptidase | H2O + gly-asp-L <=> Glycine + L-Aspartate | cytoplasm | 3.4.13.18 | kb|g.234901.CDS.482 or kb|g.234901.CDS.536 or kb|g.234901.CDS.1196 or kb|g.234901.CDS.474 | -
Gly-Cys aminopeptidase | H2O + Gly-Cys <=> Glycine + L-Cysteine | cytoplasm | 3.4.11.2 | kb|g.234901.CDS.482 or kb|g.234901.CDS.536 or kb|g.234901.CDS.1196 or kb|g.234901.CDS.474 | -
aminopeptidase | H2O + gly-asn-L <=> Glycine + L-Asparagine | cytoplasm | - | kb|g.234901.CDS.482 or kb|g.234901.CDS.536 or kb|g.234901.CDS.1196 or kb|g.234901.CDS.474 | -
Gly-Leu aminopeptidase | H2O + Gly-Leu <=> Glycine + L-Leucine | cytoplasm | 3.4.11.2 | kb|g.234901.CDS.482 or kb|g.234901.CDS.536 or kb|g.234901.CDS.1196 or kb|g.234901.CDS.474 | -
aminopeptidase | H2O + L-alanylglycine <=> Glycine + L-Alanine | cytoplasm | 3.4.13.18 | kb|g.234901.CDS.482 or kb|g.234901.CDS.536 or kb|g.234901.CDS.1196 or kb|g.234901.CDS.474 | -
membrane alanyl aminopeptidase | H2O + Cys-Gly <=> Glycine + L-Cysteine | cytoplasm | 3.4.11.2, 3.4.11.1, 3.4.11.23, 3.4.13.3 | kb|g.234901.CDS.482 or kb|g.234901.CDS.536 or kb|g.234901.CDS.1196 or kb|g.234901.CDS.474 | -
aminopeptidase | H2O + Gly-Gln <=> Glycine + L-Glutamine | cytoplasm | 3.4.13.18 | kb|g.234901.CDS.482 or kb|g.234901.CDS.536 or kb|g.234901.CDS.1196 or kb|g.234901.CDS.474 | -
Gly-Phe aminopeptidase | H2O + Gly-Phe <=> Glycine + L-Phenylalanine | cytoplasm | 3.4.11.2 | kb|g.234901.CDS.482 or kb|g.234901.CDS.536 or kb|g.234901.CDS.1196 or kb|g.234901.CDS.474 | -
Gly-Try aminopeptidase | H2O + Gly-Tyr <=> Glycine + L-Tyrosine | cytoplasm | 3.4.11.2 | kb|g.234901.CDS.482 or kb|g.234901.CDS.536 or kb|g.234901.CDS.1196 or kb|g.234901.CDS.474 | -
aminopeptidase | H2O + Gly-Met <=> Glycine + L-Methionine | cytoplasm | 3.4.13.18 | kb|g.234901.CDS.482 or kb|g.234901.CDS.536 or kb|g.234901.CDS.1196 or kb|g.234901.CDS.474 | -
aminopeptidase | H2O + Ala-Gln <=> L-Alanine + L-Glutamine | cytoplasm | 3.4.13.18 | kb|g.234901.CDS.482 or kb|g.234901.CDS.536 or kb|g.234901.CDS.1196 or kb|g.234901.CDS.474 | -
aminopeptidase | H2O + ala-L-asp-L <=> L-Alanine + L-Aspartate | cytoplasm | 3.4.13.18 | kb|g.234901.CDS.482 or kb|g.234901.CDS.536 or kb|g.234901.CDS.1196 or kb|g.234901.CDS.474 | -
aminopeptidase | H2O + Ala-His <=> L-Alanine + L-Histidine | cytoplasm | 3.4.13.18 | kb|g.234901.CDS.482 or kb|g.234901.CDS.536 or kb|g.234901.CDS.1196 or kb|g.234901.CDS.474 | -
aminopeptidase | H2O + gly-pro-L => Glycine + H+ + L-Proline | cytoplasm | - | kb|g.234901.CDS.482 or kb|g.234901.CDS.536 or kb|g.234901.CDS.1196 or kb|g.234901.CDS.474 | -
aminopeptidase | H2O + Ala-Leu => L-Alanine + L-Leucine | cytoplasm | 3.4.13.18 | kb|g.234901.CDS.482 or kb|g.234901.CDS.536 or kb|g.234901.CDS.1196 or kb|g.234901.CDS.474 | -

Subsystem: Recycling of Peptidoglycan Amino Acids|Protein degradation